jasmonic acid biosynthesis in Blautia producta
Subsystem of YL58 (AGStecher/OMM12-Resource), a genome-scale metabolic model of Blautia producta. It holds 5 reactions and 1 gene.

- H+ + O2 + strcoa -> H2O2 + (2E)-Octadecenoyl-CoA in the cytosol. acyl-CoA oxidase (octadecanoyl-CoA), peroxisomal (EC 1.3.3.6), encoded by QQQ92467_1.
- O2 + Palmitoyl-CoA -> H2O2 + (2E)-Hexadecenoyl-CoA in the cytosol. acyl-CoA oxidase (hexadecanoyl-CoA), peroxisomal (EC 1.3.3.6), encoded by QQQ92467_1.
- O2 + Myristoyl-CoA -> H2O2 + (2E)-Tetradecenoyl-CoA in the cytosol. acyl-CoA oxidase (EC 1.3.3.6), encoded by QQQ92467_1.
- O2 + Lauroyl-CoA -> H2O2 + (2E)-Dodecenoyl-CoA in the cytosol. acyl-CoA oxidase (dodecanoyl-CoA), peroxisomal (EC 1.3.3.6), encoded by QQQ92467_1.
- O2 + Decanoyl-CoA -> H2O2 + (2E)-Decenoyl-CoA in the cytosol. acyl-CoA oxidase (decanoyl-CoA), peroxisomal (EC 1.3.3.6), encoded by QQQ92467_1.